Methane metabolism in an organism or community that the file does not name
Subsystem of PS_utrecht_gapfilled_RCH2-glucose (NJPBioInfoProjects/bf768_final_project_psimiae_database), a genome-scale metabolic model of an organism or community that the file does not name. It holds 3 reactions.
The model file names no subsystems; reactions are grouped by the subsystem or pathway that their identifiers have in BiGG, VMH, KEGG or MetaCyc, so a group may be only a fragment of its pathway.

reaction | equation | compartment | EC | gene rule | PMID
rxn00545_c0: ATP:D-fructose-6-phosphate 1-phosphotransferase | ATP + D-fructose-6-phosphate -> H+ + D-fructose-1,6-bisphosphate + ADP | cytosol | 2.7.1.11 | - | -
rxn00786_c0: D-fructose-1,6-bisphosphate D-glyceraldehyde-3-phosphate-lyase (glycerone-phosphate-forming) | D-fructose-1,6-bisphosphate -> Glycerone-phosphate + Glyceraldehyde3-phosphate | cytosol | 4.1.2.13 | - | -
rxn04791_c0: S-(hydroxymethyl)glutathione synthase | GSH + Formaldehyde <-> S-(Hydroxymethyl)glutathione | cytosol | 4.4.1.22 | - | -